One subsystem of AGORA2 Streptococcus pneumoniae GA14373, a genome-scale metabolic model of Streptococcus pneumoniae GA14373, version 2.01: 4 reactions and 6 genes.

1. 4-Hydroxy-L-threonine synthase, EC 4.2.3.1
   H2O + O-Phospho-4-hydroxy-L-threonine => 4-Hydroxy-L-threonine + phosphate  (cytosol)
   Genes: CN81_RS13545

2. Erythrose 4-phosphate dehydrogenase, EC 1.2.1.72
   D-Erythrose 4-phosphate + H2O + NAD+ <=> 4-Phospho-D-erythronate + 2 H+ + NADH  (cytosol)
   Genes: 760776.3.1884.peg

3. Pyridoxine biosynthesis glutamine amidotransferase, EC 2.4.2.-
   Glyceraldehyde 3-phosphate + L-glutamine + D-ribulose 5-phosphate(2-) => L-glutamate + 3 H2O + H+ + phosphate + Pyridoxal 5-phosphate  (cytosol)
   Genes: CN81_RS10360 or CN81_RS10365

4. Pyridoxal Kinase, EC 2.7.1.35
   ATP + Pyridoxal => ADP + H+ + Pyridoxal 5-phosphate  (cytosol)
   Genes: 760776.3.1571_12.peg or 760776.3.1579_12.peg

Genes: CN81_RS13545, 760776.3.1884.peg, CN81_RS10360, CN81_RS10365, 760776.3.1571_12.peg, 760776.3.1579_12.peg

Subsystem: Vitamin B6 metabolism